lipid remodeling, cold stress in an organism or community that the file does not name (part 2 of 2)
Subsystem of Model Exported from COBRA Toolbox (emilpaulitz/PCM), a genome-scale metabolic model of an organism or community that the file does not name. It holds 155 reactions and 2 genes.

80. phytyl ester synthase, EC 2.3.1.-
   [FA0705] CoA 16:2(7Z,10Z) [(7Z,10Z)-Hexadecadienoyl-CoA] [chloroplastMembrane] + [GL0201] DG(16:0/18:3(9Z,12Z,15Z)), eukaryotic [chloroplastMembrane] -> CoA [chloroplast] + [GL0301] TG(16:0_16:2(7Z,10Z)_18:3(9Z,12Z,15Z)) [plastoglobuli]
   Genes: ATBla_1_1G49770 or ATBla_1_3G35880

81. phytyl ester synthase, EC 2.3.1.-
   [FA0705] CoA 16:2(7Z,10Z) [(7Z,10Z)-Hexadecadienoyl-CoA] [chloroplastMembrane] + [GL0201] DG(18:1(9Z)/16:2(7Z,10Z)), prokaryotic [chloroplastMembrane] -> CoA [chloroplast] + [GL0301] TG(16:2(7Z,10Z)_16:2(7Z,10Z)_18:1(9Z)) [plastoglobuli]
   Genes: ATBla_1_1G49770 or ATBla_1_3G35880

82. phytyl ester synthase, EC 2.3.1.-
   [FA0705] CoA 16:2(7Z,10Z) [(7Z,10Z)-Hexadecadienoyl-CoA] [chloroplastMembrane] + [GL0201] DG(18:2(9Z,12Z)/16:1(7Z)), prokaryotic [chloroplastMembrane] -> CoA [chloroplast] + [GL0301] TG(16:1(7Z)_16:2(7Z,10Z)_18:2(9Z,12Z)) [plastoglobuli]
   Genes: ATBla_1_1G49770 or ATBla_1_3G35880

83. phytyl ester synthase, EC 2.3.1.-
   [FA0706] 16:0-acp [Hexadecanoyl-[acyl-carrier-protein]] [chloroplast] + [GL0201] DG(16:2(7Z,10Z)/16:2(7Z,10Z)) [chloroplastMembrane] -> holo-[acyl-carrier-protein] [chloroplast] + [GL0301] TG(16:2(7Z,10Z)/16:2(7Z,10Z)/16:0) [plastoglobuli]
   Genes: ATBla_1_1G49770 or ATBla_1_3G35880

84. phytyl ester synthase, EC 2.3.1.-
   [FA0705] CoA 16:2(7Z,10Z) [(7Z,10Z)-Hexadecadienoyl-CoA] [chloroplastMembrane] + [GL0201] DG(18:2(9Z,12Z)/16:2(7Z,10Z)), prokaryotic [chloroplastMembrane] -> CoA [chloroplast] + [GL0301] TG(16:2(7Z,10Z)_16:2(7Z,10Z)_18:2(9Z,12Z)) [plastoglobuli]
   Genes: ATBla_1_1G49770 or ATBla_1_3G35880

85. phytyl ester synthase, EC 2.3.1.-
   [FA0705] CoA 16:2(7Z,10Z) [(7Z,10Z)-Hexadecadienoyl-CoA] [chloroplastMembrane] + [GL0201] DG(18:2(9Z,12Z)/16:3(7Z,10Z,13Z)), prokaryotic [chloroplastMembrane] -> CoA [chloroplast] + [GL0301] TG(16:2(7Z,10Z)_16:3(7Z,10Z,13Z)_18:2(9Z,12Z)) [plastoglobuli]
   Genes: ATBla_1_1G49770 or ATBla_1_3G35880

86. phytyl ester synthase, EC 2.3.1.-
   [FA0705] CoA 16:2(7Z,10Z) [(7Z,10Z)-Hexadecadienoyl-CoA] [chloroplastMembrane] + [GL0201] DG(18:3(9Z,12Z,15Z)/16:2(7Z,10Z)), prokaryotic [chloroplastMembrane] -> CoA [chloroplast] + [GL0301] TG(16:2(7Z,10Z)_16:2(7Z,10Z)_18:3(9Z,12Z,15Z)) [plastoglobuli]
   Genes: ATBla_1_1G49770 or ATBla_1_3G35880

87. phytyl ester synthase, EC 2.3.1.-
   [FA0705] CoA 16:2(7Z,10Z) [(7Z,10Z)-Hexadecadienoyl-CoA] [chloroplastMembrane] + [GL0201] DG(18:1(9Z)_18:2(9Z,12Z)) [chloroplastMembrane] -> CoA [chloroplast] + [GL0301] TG(16:2(7Z,10Z)_18:1(9Z)_18:2(9Z,12Z)) [plastoglobuli]
   Genes: ATBla_1_1G49770 or ATBla_1_3G35880

88. phytyl ester synthase, EC 2.3.1.-
   [FA0705] CoA 16:2(7Z,10Z) [(7Z,10Z)-Hexadecadienoyl-CoA] [chloroplastMembrane] + [GL0201] DG(18:2(9Z,12Z)/18:2(9Z,12Z)) [chloroplastMembrane] -> CoA [chloroplast] + [GL0301] TG(16:2(7Z,10Z)_18:2(9Z,12Z)_18:2(9Z,12Z)) [plastoglobuli]
   Genes: ATBla_1_1G49770 or ATBla_1_3G35880

89. phytyl ester synthase, EC 2.3.1.-
   [FA0705] CoA 16:2(7Z,10Z) [(7Z,10Z)-Hexadecadienoyl-CoA] [chloroplastMembrane] + [GL0201] DG(18:3(9Z,12Z,15Z)/18:3(9Z,12Z,15Z)) [chloroplastMembrane] -> CoA [chloroplast] + [GL0301] TG(16:2(7Z,10Z)_18:3(9Z,12Z,15Z)_18:3(9Z,12Z,15Z)) [plastoglobuli]
   Genes: ATBla_1_1G49770 or ATBla_1_3G35880

90. phytyl ester synthase, EC 2.3.1.-
   [FA0705] CoA 16:3(7Z,10Z,13Z) [(7Z,10Z,13Z)-Hexadecatrienoyl-CoA] [chloroplastMembrane] + [GL0201] DG(16:0/16:0) [chloroplastMembrane] -> CoA [chloroplast] + [GL0301] TG(16:0/16:0/16:3(7Z,10Z,13Z)) [plastoglobuli]
   Genes: ATBla_1_1G49770 or ATBla_1_3G35880

91. phytyl ester synthase, EC 2.3.1.-
   [FA0706] 16:0-acp [Hexadecanoyl-[acyl-carrier-protein]] [chloroplast] + [GL0201] DG(16:2(7Z,10Z)/16:3(7Z,10Z,13Z)) [chloroplastMembrane] -> holo-[acyl-carrier-protein] [chloroplast] + [GL0301] TG(16:2(7Z,10Z)/16:3(7Z,10Z,13Z)/16:0) [plastoglobuli]
   Genes: ATBla_1_1G49770 or ATBla_1_3G35880

92. phytyl ester synthase, EC 2.3.1.-
   [FA0705] CoA 16:3(7Z,10Z,13Z) [(7Z,10Z,13Z)-Hexadecatrienoyl-CoA] [chloroplastMembrane] + [GL0201] DG(16:1(7Z)/16:1(7Z)) [chloroplastMembrane] -> CoA [chloroplast] + [GL0301] TG(16:1(7Z)/16:1(7Z)/16:3(7Z,10Z,13Z)) [plastoglobuli]
   Genes: ATBla_1_1G49770 or ATBla_1_3G35880

93. phytyl ester synthase, EC 2.3.1.-
   [FA0705] CoA 16:3(7Z,10Z,13Z) [(7Z,10Z,13Z)-Hexadecatrienoyl-CoA] [chloroplastMembrane] + [GL0201] DG(16:1(7Z)_16:2(7Z,10Z)) [chloroplastMembrane] -> CoA [chloroplast] + [GL0301] TG(16:1(7Z)_16:2(7Z,10Z)_16:3(7Z,10Z,13Z)) [plastoglobuli]
   Genes: ATBla_1_1G49770 or ATBla_1_3G35880

94. phytyl ester synthase, EC 2.3.1.-
   [FA0705] CoA 16:3(7Z,10Z,13Z) [(7Z,10Z,13Z)-Hexadecatrienoyl-CoA] [chloroplastMembrane] + [GL0201] DG(16:2(7Z,10Z)/16:2(7Z,10Z)) [chloroplastMembrane] -> CoA [chloroplast] + [GL0301] TG(16:2(7Z,10Z)_16:2(7Z,10Z)_16:3(7Z,10Z,13Z)) [plastoglobuli]
   Genes: ATBla_1_1G49770 or ATBla_1_3G35880

95. phytyl ester synthase, EC 2.3.1.-
   [FA0705] CoA 16:3(7Z,10Z,13Z) [(7Z,10Z,13Z)-Hexadecatrienoyl-CoA] [chloroplastMembrane] + [GL0201] DG(16:2(7Z,10Z)/16:3(7Z,10Z,13Z)) [chloroplastMembrane] -> CoA [chloroplast] + [GL0301] TG(16:2(7Z,10Z)/16:3(7Z,10Z,13Z)/16:3(7Z,10Z,13Z)) [plastoglobuli]
   Genes: ATBla_1_1G49770 or ATBla_1_3G35880

96. phytyl ester synthase, EC 2.3.1.-
   [FA0705] CoA 16:3(7Z,10Z,13Z) [(7Z,10Z,13Z)-Hexadecatrienoyl-CoA] [chloroplastMembrane] + [GL0201] DG(18:1(9Z)/16:0), prokaryotic [chloroplastMembrane] -> CoA [chloroplast] + [GL0301] TG(18:1(9Z)/16:0/16:3(7Z,10Z,13Z)) [plastoglobuli]
   Genes: ATBla_1_1G49770 or ATBla_1_3G35880

97. phytyl ester synthase, EC 2.3.1.-
   [FA0705] CoA 16:3(7Z,10Z,13Z) [(7Z,10Z,13Z)-Hexadecatrienoyl-CoA] [chloroplastMembrane] + [GL0201] DG(18:1(9Z)/16:1(7Z)), prokaryotic [chloroplastMembrane] -> CoA [chloroplast] + [GL0301] TG(18:1(9Z)/16:1(7Z)/16:3(7Z,10Z,13Z)) [plastoglobuli]
   Genes: ATBla_1_1G49770 or ATBla_1_3G35880

98. phytyl ester synthase, EC 2.3.1.-
   [FA0705] CoA 16:3(7Z,10Z,13Z) [(7Z,10Z,13Z)-Hexadecatrienoyl-CoA] [chloroplastMembrane] + [GL0201] DG(16:0/18:3(9Z,12Z,15Z)), eukaryotic [chloroplastMembrane] -> CoA [chloroplast] + [GL0301] TG(16:0_16:3(7Z,10Z,13Z)_18:3(9Z,12Z,15Z)) [plastoglobuli]
   Genes: ATBla_1_1G49770 or ATBla_1_3G35880

99. phytyl ester synthase, EC 2.3.1.-
   [FA0705] CoA 16:3(7Z,10Z,13Z) [(7Z,10Z,13Z)-Hexadecatrienoyl-CoA] [chloroplastMembrane] + [GL0201] DG(18:1(9Z)/16:2(7Z,10Z)), prokaryotic [chloroplastMembrane] -> CoA [chloroplast] + [GL0301] TG(16:2(7Z,10Z)_16:3(7Z,10Z,13Z)_18:1(9Z)) [plastoglobuli]
   Genes: ATBla_1_1G49770 or ATBla_1_3G35880

100. phytyl ester synthase, EC 2.3.1.-
   [FA0705] CoA 16:3(7Z,10Z,13Z) [(7Z,10Z,13Z)-Hexadecatrienoyl-CoA] [chloroplastMembrane] + [GL0201] DG(18:2(9Z,12Z)/16:1(7Z)), prokaryotic [chloroplastMembrane] -> CoA [chloroplast] + [GL0301] TG(16:1(7Z)_16:3(7Z,10Z,13Z)_18:2(9Z,12Z)) [plastoglobuli]
   Genes: ATBla_1_1G49770 or ATBla_1_3G35880

101. phytyl ester synthase, EC 2.3.1.-
   [FA0705] CoA 16:3(7Z,10Z,13Z) [(7Z,10Z,13Z)-Hexadecatrienoyl-CoA] [chloroplastMembrane] + [GL0201] DG(18:2(9Z,12Z)/16:2(7Z,10Z)), prokaryotic [chloroplastMembrane] -> CoA [chloroplast] + [GL0301] TG(16:2(7Z,10Z)_16:3(7Z,10Z,13Z)_18:2(9Z,12Z)) [plastoglobuli]
   Genes: ATBla_1_1G49770 or ATBla_1_3G35880

102. phytyl ester synthase, EC 2.3.1.-
   [FA0706] 16:0-acp [Hexadecanoyl-[acyl-carrier-protein]] [chloroplast] + [GL0201] DG(18:1(9Z)/16:0), prokaryotic [chloroplastMembrane] -> holo-[acyl-carrier-protein] [chloroplast] + [GL0301] TG(16:0_16:0_18:1(9Z)) [plastoglobuli]
   Genes: ATBla_1_1G49770 or ATBla_1_3G35880

103. phytyl ester synthase, EC 2.3.1.-
   [FA0705] CoA 16:3(7Z,10Z,13Z) [(7Z,10Z,13Z)-Hexadecatrienoyl-CoA] [chloroplastMembrane] + [GL0201] DG(18:2(9Z,12Z)/16:3(7Z,10Z,13Z)), prokaryotic [chloroplastMembrane] -> CoA [chloroplast] + [GL0301] TG(18:2(9Z,12Z)/16:3(7Z,10Z,13Z)/16:3(7Z,10Z,13Z)) [plastoglobuli]
   Genes: ATBla_1_1G49770 or ATBla_1_3G35880

104. phytyl ester synthase, EC 2.3.1.-
   [FA0705] CoA 16:3(7Z,10Z,13Z) [(7Z,10Z,13Z)-Hexadecatrienoyl-CoA] [chloroplastMembrane] + [GL0201] DG(18:3(9Z,12Z,15Z)/16:2(7Z,10Z)), prokaryotic [chloroplastMembrane] -> CoA [chloroplast] + [GL0301] TG(16:2(7Z,10Z)_16:3(7Z,10Z,13Z)_18:3(9Z,12Z,15Z)) [plastoglobuli]
   Genes: ATBla_1_1G49770 or ATBla_1_3G35880

105. phytyl ester synthase, EC 2.3.1.-
   [FA0705] CoA 16:3(7Z,10Z,13Z) [(7Z,10Z,13Z)-Hexadecatrienoyl-CoA] [chloroplastMembrane] + [GL0201] DG(18:1(9Z)_18:2(9Z,12Z)) [chloroplastMembrane] -> CoA [chloroplast] + [GL0301] TG(16:3(7Z,10Z,13Z)_18:1(9Z)_18:2(9Z,12Z)) [plastoglobuli]
   Genes: ATBla_1_1G49770 or ATBla_1_3G35880

106. phytyl ester synthase, EC 2.3.1.-
   [FA0705] CoA 16:3(7Z,10Z,13Z) [(7Z,10Z,13Z)-Hexadecatrienoyl-CoA] [chloroplastMembrane] + [GL0201] DG(18:2(9Z,12Z)/18:2(9Z,12Z)) [chloroplastMembrane] -> CoA [chloroplast] + [GL0301] TG(16:3(7Z,10Z,13Z)_18:2(9Z,12Z)_18:2(9Z,12Z)) [plastoglobuli]
   Genes: ATBla_1_1G49770 or ATBla_1_3G35880

107. phytyl ester synthase, EC 2.3.1.-
   [FA0705] CoA 16:3(7Z,10Z,13Z) [(7Z,10Z,13Z)-Hexadecatrienoyl-CoA] [chloroplastMembrane] + [GL0201] DG(18:3(9Z,12Z,15Z)/18:3(9Z,12Z,15Z)) [chloroplastMembrane] -> CoA [chloroplast] + [GL0301] TG(16:3(7Z,10Z,13Z)_18:3(9Z,12Z,15Z)_18:3(9Z,12Z,15Z)) [plastoglobuli]
   Genes: ATBla_1_1G49770 or ATBla_1_3G35880

108. phytyl ester synthase, EC 2.3.1.-
   [FA0706] 18:0-acp [Stearoyl-(acyl-carrier-protein)] [chloroplast] + [GL0201] DG(16:0/16:0) [chloroplastMembrane] -> holo-[acyl-carrier-protein] [chloroplast] + [GL0301] TG(16:0/16:0/18:0) [plastoglobuli]
   Genes: ATBla_1_1G49770 or ATBla_1_3G35880

109. phytyl ester synthase, EC 2.3.1.-
   [FA0706] 18:0-acp [Stearoyl-(acyl-carrier-protein)] [chloroplast] + [GL0201] DG(16:1(7Z)/16:1(7Z)) [chloroplastMembrane] -> holo-[acyl-carrier-protein] [chloroplast] + [GL0301] TG(16:1(7Z)/16:1(7Z)/18:0) [plastoglobuli]
   Genes: ATBla_1_1G49770 or ATBla_1_3G35880

110. phytyl ester synthase, EC 2.3.1.-
   [FA0706] 16:0-acp [Hexadecanoyl-[acyl-carrier-protein]] [chloroplast] + [GL0201] DG(18:1(9Z)/16:1(7Z)), prokaryotic [chloroplastMembrane] -> holo-[acyl-carrier-protein] [chloroplast] + [GL0301] TG(16:0_16:1(7Z)_18:1(9Z)) [plastoglobuli]
   Genes: ATBla_1_1G49770 or ATBla_1_3G35880

111. phytyl ester synthase, EC 2.3.1.-
   [FA0706] 18:0-acp [Stearoyl-(acyl-carrier-protein)] [chloroplast] + [GL0201] DG(16:1(7Z)_16:2(7Z,10Z)) [chloroplastMembrane] -> holo-[acyl-carrier-protein] [chloroplast] + [GL0301] TG(16:1(7Z)/16:2(7Z,10Z)/18:0) [plastoglobuli]
   Genes: ATBla_1_1G49770 or ATBla_1_3G35880

112. phytyl ester synthase, EC 2.3.1.-
   [FA0706] 18:0-acp [Stearoyl-(acyl-carrier-protein)] [chloroplast] + [GL0201] DG(16:2(7Z,10Z)/16:2(7Z,10Z)) [chloroplastMembrane] -> holo-[acyl-carrier-protein] [chloroplast] + [GL0301] TG(16:2(7Z,10Z)/16:2(7Z,10Z)/18:0) [plastoglobuli]
   Genes: ATBla_1_1G49770 or ATBla_1_3G35880

113. phytyl ester synthase, EC 2.3.1.-
   [FA0706] 18:0-acp [Stearoyl-(acyl-carrier-protein)] [chloroplast] + [GL0201] DG(16:2(7Z,10Z)/16:3(7Z,10Z,13Z)) [chloroplastMembrane] -> holo-[acyl-carrier-protein] [chloroplast] + [GL0301] TG(16:2(7Z,10Z)/16:3(7Z,10Z,13Z)/18:0) [plastoglobuli]
   Genes: ATBla_1_1G49770 or ATBla_1_3G35880

114. phytyl ester synthase, EC 2.3.1.-
   [FA0706] 18:0-acp [Stearoyl-(acyl-carrier-protein)] [chloroplast] + [GL0201] DG(18:1(9Z)/16:0), prokaryotic [chloroplastMembrane] -> holo-[acyl-carrier-protein] [chloroplast] + [GL0301] TG(18:1(9Z)/16:0/18:0) [plastoglobuli]
   Genes: ATBla_1_1G49770 or ATBla_1_3G35880

115. phytyl ester synthase, EC 2.3.1.-
   [FA0706] 18:0-acp [Stearoyl-(acyl-carrier-protein)] [chloroplast] + [GL0201] DG(18:1(9Z)/16:1(7Z)), prokaryotic [chloroplastMembrane] -> holo-[acyl-carrier-protein] [chloroplast] + [GL0301] TG(18:1(9Z)/16:1(7Z)/18:0) [plastoglobuli]
   Genes: ATBla_1_1G49770 or ATBla_1_3G35880

116. phytyl ester synthase, EC 2.3.1.-
   [FA0706] 18:0-acp [Stearoyl-(acyl-carrier-protein)] [chloroplast] + [GL0201] DG(16:0/18:3(9Z,12Z,15Z)), eukaryotic [chloroplastMembrane] -> holo-[acyl-carrier-protein] [chloroplast] + [GL0301] TG(16:0/18:3(9Z,12Z,15Z)/18:0) [plastoglobuli]
   Genes: ATBla_1_1G49770 or ATBla_1_3G35880

117. phytyl ester synthase, EC 2.3.1.-
   [FA0706] 18:0-acp [Stearoyl-(acyl-carrier-protein)] [chloroplast] + [GL0201] DG(18:1(9Z)/16:2(7Z,10Z)), prokaryotic [chloroplastMembrane] -> holo-[acyl-carrier-protein] [chloroplast] + [GL0301] TG(18:1(9Z)/16:2(7Z,10Z)/18:0) [plastoglobuli]
   Genes: ATBla_1_1G49770 or ATBla_1_3G35880

118. phytyl ester synthase, EC 2.3.1.-
   [FA0706] 18:0-acp [Stearoyl-(acyl-carrier-protein)] [chloroplast] + [GL0201] DG(18:2(9Z,12Z)/16:1(7Z)), prokaryotic [chloroplastMembrane] -> holo-[acyl-carrier-protein] [chloroplast] + [GL0301] TG(18:2(9Z,12Z)/16:1(7Z)/18:0) [plastoglobuli]
   Genes: ATBla_1_1G49770 or ATBla_1_3G35880

119. phytyl ester synthase, EC 2.3.1.-
   [FA0706] 18:0-acp [Stearoyl-(acyl-carrier-protein)] [chloroplast] + [GL0201] DG(18:2(9Z,12Z)/16:2(7Z,10Z)), prokaryotic [chloroplastMembrane] -> holo-[acyl-carrier-protein] [chloroplast] + [GL0301] TG(18:2(9Z,12Z)/16:2(7Z,10Z)/18:0) [plastoglobuli]
   Genes: ATBla_1_1G49770 or ATBla_1_3G35880

120. phytyl ester synthase, EC 2.3.1.-
   [FA0706] 18:0-acp [Stearoyl-(acyl-carrier-protein)] [chloroplast] + [GL0201] DG(18:2(9Z,12Z)/16:3(7Z,10Z,13Z)), prokaryotic [chloroplastMembrane] -> holo-[acyl-carrier-protein] [chloroplast] + [GL0301] TG(18:2(9Z,12Z)/16:3(7Z,10Z,13Z)/18:0) [plastoglobuli]
   Genes: ATBla_1_1G49770 or ATBla_1_3G35880

121. phytyl ester synthase, EC 2.3.1.-
   [FA0706] 16:0-acp [Hexadecanoyl-[acyl-carrier-protein]] [chloroplast] + [GL0201] DG(16:0/18:3(9Z,12Z,15Z)), eukaryotic [chloroplastMembrane] -> holo-[acyl-carrier-protein] [chloroplast] + [GL0301] TG(16:0_16:0_18:3(9Z,12Z,15Z)) [plastoglobuli]
   Genes: ATBla_1_1G49770 or ATBla_1_3G35880

122. phytyl ester synthase, EC 2.3.1.-
   [FA0706] 18:0-acp [Stearoyl-(acyl-carrier-protein)] [chloroplast] + [GL0201] DG(18:3(9Z,12Z,15Z)/16:2(7Z,10Z)), prokaryotic [chloroplastMembrane] -> holo-[acyl-carrier-protein] [chloroplast] + [GL0301] TG(18:3(9Z,12Z,15Z)/16:2(7Z,10Z)/18:0) [plastoglobuli]
   Genes: ATBla_1_1G49770 or ATBla_1_3G35880

123. phytyl ester synthase, EC 2.3.1.-
   [FA0706] 18:0-acp [Stearoyl-(acyl-carrier-protein)] [chloroplast] + [GL0201] DG(18:1(9Z)_18:2(9Z,12Z)) [chloroplastMembrane] -> holo-[acyl-carrier-protein] [chloroplast] + [GL0301] TG(18:1(9Z)/18:2(9Z,12Z)/18:0) [plastoglobuli]
   Genes: ATBla_1_1G49770 or ATBla_1_3G35880

124. phytyl ester synthase, EC 2.3.1.-
   [FA0706] 18:0-acp [Stearoyl-(acyl-carrier-protein)] [chloroplast] + [GL0201] DG(18:2(9Z,12Z)/18:2(9Z,12Z)) [chloroplastMembrane] -> holo-[acyl-carrier-protein] [chloroplast] + [GL0301] TG(18:2(9Z,12Z)/18:2(9Z,12Z)/18:0) [plastoglobuli]
   Genes: ATBla_1_1G49770 or ATBla_1_3G35880

125. phytyl ester synthase, EC 2.3.1.-
   [FA0706] 18:0-acp [Stearoyl-(acyl-carrier-protein)] [chloroplast] + [GL0201] DG(18:3(9Z,12Z,15Z)/18:3(9Z,12Z,15Z)) [chloroplastMembrane] -> holo-[acyl-carrier-protein] [chloroplast] + [GL0301] TG(18:3(9Z,12Z,15Z)/18:3(9Z,12Z,15Z)/18:0) [plastoglobuli]
   Genes: ATBla_1_1G49770 or ATBla_1_3G35880

126. phytyl ester synthase, EC 2.3.1.-
   [FA0706] 18:1(9Z)-acp [Oleoyl-(acyl-carrier-protein)] [chloroplast] + [GL0201] DG(16:0/16:0) [chloroplastMembrane] -> holo-[acyl-carrier-protein] [chloroplast] + [GL0301] TG(16:0_16:0_18:1(9Z)) [plastoglobuli]
   Genes: ATBla_1_1G49770 or ATBla_1_3G35880

127. phytyl ester synthase, EC 2.3.1.-
   [FA0706] 18:1(9Z)-acp [Oleoyl-(acyl-carrier-protein)] [chloroplast] + [GL0201] DG(16:1(7Z)/16:1(7Z)) [chloroplastMembrane] -> holo-[acyl-carrier-protein] [chloroplast] + [GL0301] TG(16:1(7Z)_16:1(7Z)_18:1(9Z)) [plastoglobuli]
   Genes: ATBla_1_1G49770 or ATBla_1_3G35880

128. phytyl ester synthase, EC 2.3.1.-
   [FA0706] 18:1(9Z)-acp [Oleoyl-(acyl-carrier-protein)] [chloroplast] + [GL0201] DG(16:1(7Z)_16:2(7Z,10Z)) [chloroplastMembrane] -> holo-[acyl-carrier-protein] [chloroplast] + [GL0301] TG(16:1(7Z)_16:2(7Z,10Z)_18:1(9Z)) [plastoglobuli]
   Genes: ATBla_1_1G49770 or ATBla_1_3G35880

129. galactolipid galactosyltransferase, EC 2.4.1.184
   [GL0501] MGDG(16:2(7Z,10Z)/16:3(7Z,10Z,13Z)) + [GL0501] MGDG(18:2(9Z,12Z)_18:3(9Z,12Z,15Z)) -> [GL0201] DG(18:2(9Z,12Z)_18:3(9Z,12Z,15Z)) + [GL0501] DGDG(16:2(7Z,10Z)/16:3(7Z,10Z,13Z))  (chloroplastMembrane)
   KEGG R04472; MetaNetX MNXR148753

130. phytyl ester synthase, EC 2.3.1.-
   [FA0706] 18:1(9Z)-acp [Oleoyl-(acyl-carrier-protein)] [chloroplast] + [GL0201] DG(18:2(9Z,12Z)_18:3(9Z,12Z,15Z)) [chloroplastMembrane] -> holo-[acyl-carrier-protein] [chloroplast] + [GL0301] TG(18:1(9Z)_18:2(9Z,12Z)_18:3(9Z,12Z,15Z)) [plastoglobuli]
   Genes: ATBla_1_1G49770 or ATBla_1_3G35880

131. phytyl ester synthase, EC 2.3.1.-
   [FA0705] CoA 18:2(9Z,12Z) [Linoleoyl-CoA] [chloroplastMembrane] + [GL0201] DG(18:2(9Z,12Z)_18:3(9Z,12Z,15Z)) [chloroplastMembrane] -> CoA [chloroplast] + [GL0301] TG(18:2(9Z,12Z)_18:2(9Z,12Z)_18:3(9Z,12Z,15Z)) [plastoglobuli]
   Genes: ATBla_1_1G49770 or ATBla_1_3G35880

132. phytyl ester synthase, EC 2.3.1.-
   [FA0705] CoA 18:3(9Z,12Z,15Z) [Linolenoyl-CoA] [chloroplastMembrane] + [GL0201] DG(18:2(9Z,12Z)_18:3(9Z,12Z,15Z)) [chloroplastMembrane] -> CoA [chloroplast] + [GL0301] TG(18:2(9Z,12Z)_18:3(9Z,12Z,15Z)_18:3(9Z,12Z,15Z)) [plastoglobuli]
   Genes: ATBla_1_1G49770 or ATBla_1_3G35880

133. phytyl ester synthase, EC 2.3.1.-
   [FA0706] 16:0-acp [Hexadecanoyl-[acyl-carrier-protein]] [chloroplast] + [GL0201] DG(18:2(9Z,12Z)_18:3(9Z,12Z,15Z)) [chloroplastMembrane] -> holo-[acyl-carrier-protein] [chloroplast] + [GL0301] TG(16:0_18:2(9Z,12Z)_18:3(9Z,12Z,15Z)) [plastoglobuli]
   Genes: ATBla_1_1G49770 or ATBla_1_3G35880

134. phytyl ester synthase, EC 2.3.1.-
   [FA0705] CoA 16:1(7Z) [cis-hexadec-7-enoyl-CoA] [chloroplastMembrane] + [GL0201] DG(18:2(9Z,12Z)_18:3(9Z,12Z,15Z)) [chloroplastMembrane] -> CoA [chloroplast] + [GL0301] TG(16:1(7Z)_18:2(9Z,12Z)_18:3(9Z,12Z,15Z)) [plastoglobuli]
   Genes: ATBla_1_1G49770 or ATBla_1_3G35880

135. phytyl ester synthase, EC 2.3.1.-
   [FA0705] CoA 16:2(7Z,10Z) [(7Z,10Z)-Hexadecadienoyl-CoA] [chloroplastMembrane] + [GL0201] DG(18:2(9Z,12Z)_18:3(9Z,12Z,15Z)) [chloroplastMembrane] -> CoA [chloroplast] + [GL0301] TG(16:2(7Z,10Z)_18:2(9Z,12Z)_18:3(9Z,12Z,15Z)) [plastoglobuli]
   Genes: ATBla_1_1G49770 or ATBla_1_3G35880

136. phytyl ester synthase, EC 2.3.1.-
   [FA0705] CoA 16:3(7Z,10Z,13Z) [(7Z,10Z,13Z)-Hexadecatrienoyl-CoA] [chloroplastMembrane] + [GL0201] DG(18:2(9Z,12Z)_18:3(9Z,12Z,15Z)) [chloroplastMembrane] -> CoA [chloroplast] + [GL0301] TG(16:3(7Z,10Z,13Z)_18:2(9Z,12Z)_18:3(9Z,12Z,15Z)) [plastoglobuli]
   Genes: ATBla_1_1G49770 or ATBla_1_3G35880

137. phytyl ester synthase, EC 2.3.1.-
   [FA0706] 18:0-acp [Stearoyl-(acyl-carrier-protein)] [chloroplast] + [GL0201] DG(18:2(9Z,12Z)_18:3(9Z,12Z,15Z)) [chloroplastMembrane] -> holo-[acyl-carrier-protein] [chloroplast] + [GL0301] TG(18:2(9Z,12Z)/18:3(9Z,12Z,15Z)/18:0) [plastoglobuli]
   Genes: ATBla_1_1G49770 or ATBla_1_3G35880

138. galactolipid galactosyltransferase, EC 2.4.1.184
   [GL0501] MGDG(16:0/16:1(7Z)) + [GL0501] MGDG(18:3(9Z,12Z,15Z)/16:3(7Z,10Z,13Z)), prokaryotic -> [GL0201] DG(16:1(7Z)_16:0) + [GL0501] DGDG(18:3(9Z,12Z,15Z)/16:3(7Z,10Z,13Z)), prokaryotic  (chloroplastMembrane)
   KEGG R04472; MetaNetX MNXR148753

139. phytyl ester synthase, EC 2.3.1.-
   [FA0705] CoA 18:2(9Z,12Z) [Linoleoyl-CoA] [chloroplastMembrane] + [GL0201] DG(16:1(7Z)_16:0) [chloroplastMembrane] -> CoA [chloroplast] + [GL0301] TG(16:0_16:1(7Z)_18:2(9Z,12Z)) [plastoglobuli]
   Genes: ATBla_1_1G49770 or ATBla_1_3G35880

140. phytyl ester synthase, EC 2.3.1.-
   [FA0705] CoA 18:3(9Z,12Z,15Z) [Linolenoyl-CoA] [chloroplastMembrane] + [GL0201] DG(16:1(7Z)_16:0) [chloroplastMembrane] -> CoA [chloroplast] + [GL0301] TG(16:0_16:1(7Z)_18:3(9Z,12Z,15Z)) [plastoglobuli]
   Genes: ATBla_1_1G49770 or ATBla_1_3G35880

141. phytyl ester synthase, EC 2.3.1.-
   [FA0706] 16:0-acp [Hexadecanoyl-[acyl-carrier-protein]] [chloroplast] + [GL0201] DG(16:1(7Z)_16:0) [chloroplastMembrane] -> holo-[acyl-carrier-protein] [chloroplast] + [GL0301] TG(16:0_16:0_16:1(7Z)) [plastoglobuli]
   Genes: ATBla_1_1G49770 or ATBla_1_3G35880

142. phytyl ester synthase, EC 2.3.1.-
   [FA0705] CoA 16:1(7Z) [cis-hexadec-7-enoyl-CoA] [chloroplastMembrane] + [GL0201] DG(16:1(7Z)_16:0) [chloroplastMembrane] -> CoA [chloroplast] + [GL0301] TG(16:0_16:1(7Z)_16:1(7Z)) [plastoglobuli]
   Genes: ATBla_1_1G49770 or ATBla_1_3G35880

143. phytyl ester synthase, EC 2.3.1.-
   [FA0705] CoA 16:2(7Z,10Z) [(7Z,10Z)-Hexadecadienoyl-CoA] [chloroplastMembrane] + [GL0201] DG(16:1(7Z)_16:0) [chloroplastMembrane] -> CoA [chloroplast] + [GL0301] TG(16:0_16:1(7Z)_16:2(7Z,10Z)) [plastoglobuli]
   Genes: ATBla_1_1G49770 or ATBla_1_3G35880

144. phytyl ester synthase, EC 2.3.1.-
   [FA0705] CoA 16:3(7Z,10Z,13Z) [(7Z,10Z,13Z)-Hexadecatrienoyl-CoA] [chloroplastMembrane] + [GL0201] DG(16:1(7Z)_16:0) [chloroplastMembrane] -> CoA [chloroplast] + [GL0301] TG(16:1(7Z)/16:0/16:3(7Z,10Z,13Z)) [plastoglobuli]
   Genes: ATBla_1_1G49770 or ATBla_1_3G35880

145. phytyl ester synthase, EC 2.3.1.-
   [FA0706] 18:0-acp [Stearoyl-(acyl-carrier-protein)] [chloroplast] + [GL0201] DG(16:1(7Z)_16:0) [chloroplastMembrane] -> holo-[acyl-carrier-protein] [chloroplast] + [GL0301] TG(16:1(7Z)/16:0/18:0) [plastoglobuli]
   Genes: ATBla_1_1G49770 or ATBla_1_3G35880

146. phytyl ester synthase, EC 2.3.1.-
   [FA0706] 18:1(9Z)-acp [Oleoyl-(acyl-carrier-protein)] [chloroplast] + [GL0201] DG(16:1(7Z)_16:0) [chloroplastMembrane] -> holo-[acyl-carrier-protein] [chloroplast] + [GL0301] TG(16:0_16:1(7Z)_18:1(9Z)) [plastoglobuli]
   Genes: ATBla_1_1G49770 or ATBla_1_3G35880

147. galactolipid galactosyltransferase, EC 2.4.1.184
   [GL0501] MGDG(18:2(9Z,12Z)/18:2(9Z,12Z)) + [GL0501] MGDG(18:3(9Z,12Z,15Z)/16:3(7Z,10Z,13Z)), prokaryotic -> [GL0501] DGDG(18:2(9Z,12Z)/18:2(9Z,12Z)) + [GL0201] DG(18:3(9Z,12Z,15Z)/16:3(7Z,10Z,13Z)), prokaryotic  (chloroplastMembrane)
   KEGG R04472; MetaNetX MNXR148753

148. phytyl ester synthase, EC 2.3.1.-
   [FA0706] 18:1(9Z)-acp [Oleoyl-(acyl-carrier-protein)] [chloroplast] + [GL0201] DG(18:3(9Z,12Z,15Z)/16:3(7Z,10Z,13Z)), prokaryotic [chloroplastMembrane] -> holo-[acyl-carrier-protein] [chloroplast] + [GL0301] TG(18:3(9Z,12Z,15Z)/16:3(7Z,10Z,13Z)/18:1(9Z)) [plastoglobuli]
   Genes: ATBla_1_1G49770 or ATBla_1_3G35880

149. phytyl ester synthase, EC 2.3.1.-
   [FA0705] CoA 18:2(9Z,12Z) [Linoleoyl-CoA] [chloroplastMembrane] + [GL0201] DG(18:3(9Z,12Z,15Z)/16:3(7Z,10Z,13Z)), prokaryotic [chloroplastMembrane] -> CoA [chloroplast] + [GL0301] TG(16:3(7Z,10Z,13Z)_18:2(9Z,12Z)_18:3(9Z,12Z,15Z)) [plastoglobuli]
   Genes: ATBla_1_1G49770 or ATBla_1_3G35880

150. phytyl ester synthase, EC 2.3.1.-
   [FA0705] CoA 18:3(9Z,12Z,15Z) [Linolenoyl-CoA] [chloroplastMembrane] + [GL0201] DG(18:3(9Z,12Z,15Z)/16:3(7Z,10Z,13Z)), prokaryotic [chloroplastMembrane] -> CoA [chloroplast] + [GL0301] TG(16:3(7Z,10Z,13Z)_18:3(9Z,12Z,15Z)_18:3(9Z,12Z,15Z)) [plastoglobuli]
   Genes: ATBla_1_1G49770 or ATBla_1_3G35880

151. phytyl ester synthase, EC 2.3.1.-
   [FA0706] 16:0-acp [Hexadecanoyl-[acyl-carrier-protein]] [chloroplast] + [GL0201] DG(18:3(9Z,12Z,15Z)/16:3(7Z,10Z,13Z)), prokaryotic [chloroplastMembrane] -> holo-[acyl-carrier-protein] [chloroplast] + [GL0301] TG(16:0_16:3(7Z,10Z,13Z)_18:3(9Z,12Z,15Z)) [plastoglobuli]
   Genes: ATBla_1_1G49770 or ATBla_1_3G35880

152. phytyl ester synthase, EC 2.3.1.-
   [FA0705] CoA 16:1(7Z) [cis-hexadec-7-enoyl-CoA] [chloroplastMembrane] + [GL0201] DG(18:3(9Z,12Z,15Z)/16:3(7Z,10Z,13Z)), prokaryotic [chloroplastMembrane] -> CoA [chloroplast] + [GL0301] TG(18:3(9Z,12Z,15Z)/16:3(7Z,10Z,13Z)/16:1(7Z)) [plastoglobuli]
   Genes: ATBla_1_1G49770 or ATBla_1_3G35880

153. phytyl ester synthase, EC 2.3.1.-
   [FA0705] CoA 16:2(7Z,10Z) [(7Z,10Z)-Hexadecadienoyl-CoA] [chloroplastMembrane] + [GL0201] DG(18:3(9Z,12Z,15Z)/16:3(7Z,10Z,13Z)), prokaryotic [chloroplastMembrane] -> CoA [chloroplast] + [GL0301] TG(16:2(7Z,10Z)_16:3(7Z,10Z,13Z)_18:3(9Z,12Z,15Z)) [plastoglobuli]
   Genes: ATBla_1_1G49770 or ATBla_1_3G35880

154. phytyl ester synthase, EC 2.3.1.-
   [FA0705] CoA 16:3(7Z,10Z,13Z) [(7Z,10Z,13Z)-Hexadecatrienoyl-CoA] [chloroplastMembrane] + [GL0201] DG(18:3(9Z,12Z,15Z)/16:3(7Z,10Z,13Z)), prokaryotic [chloroplastMembrane] -> CoA [chloroplast] + [GL0301] TG(18:3(9Z,12Z,15Z)/16:3(7Z,10Z,13Z)/16:3(7Z,10Z,13Z)) [plastoglobuli]
   Genes: ATBla_1_1G49770 or ATBla_1_3G35880

155. phytyl ester synthase, EC 2.3.1.-
   [FA0706] 18:0-acp [Stearoyl-(acyl-carrier-protein)] [chloroplast] + [GL0201] DG(18:3(9Z,12Z,15Z)/16:3(7Z,10Z,13Z)), prokaryotic [chloroplastMembrane] -> holo-[acyl-carrier-protein] [chloroplast] + [GL0301] TG(18:3(9Z,12Z,15Z)/16:3(7Z,10Z,13Z)/18:0) [plastoglobuli]
   Genes: ATBla_1_1G49770 or ATBla_1_3G35880